KBase model GCF_000226295.1: Porphyrin and chlorophyll metabolism
Organism: Chloracidobacterium thermophilum B
36 reactions and 31 genes.
The model file names no subsystems; reactions are grouped by the subsystem or pathway that their identifiers have in BiGG, VMH, KEGG or MetaCyc, so a group may be only a fragment of its pathway.

1. Uroporphyrinogen I carboxy-lyase (rxn03384_c0), EC 4.1.1.37
   4 H+ + UroporphyrinogenI <-> 4 CO2 + CoproporphyrinogenI  (cytosol)
   Genes: CABTHER_RS02085

2. ATP-dependent ferredoxin:protochlorophyllide-a 7,8-oxidoreductase (rxn04160_c0), EC 1.18.-.-, 1.3.7.7
   H2O + ATP + H+ + Protochlorophyllide <-> ADP + Phosphate + Chlorophyllide  (cytosol)
   Genes: CABTHER_RS05140 or CABTHER_RS05135

3. chlorophyllide-a:phytyl-diphosphate phytyltransferase (rxn04161_c0), EC 2.5.1.62
   H+ + Chlorophyllide + Phytyl diphosphate <-> PPi + Chlorophyll a  (cytosol)
   Genes: CABTHER_RS11320 and CABTHER_RS06070 and CABTHER_RS08645

4. 5-aminolevulinate hydro-lyase (adding 5-aminolevulinate and cyclizing; porphobilinogen-forming) (rxn00029_c0), EC 4.2.1.24
   2 5-Aminolevulinate -> 2 H2O + H+ + Porphobilinogen  (cytosol)
   Genes: CABTHER_RS10575

5. porphobilinogen:(4-[2-carboxyethyl]-3-[carboxymethyl]pyrrol-2-yl)methyltransferase (hydrolysing) (rxn00060_c0), EC 2.5.1.61, 4.3.1.8
   H2O + 4 Porphobilinogen -> 4 NH3 + Hydroxymethylbilane  (cytosol)
   Genes: CABTHER_RS02215

6. Hydroxymethylbilane hydro-lyase(cyclizing) (rxn02264_c0), EC 4.2.1.75
   Hydroxymethylbilane -> H2O + UroporphyrinogenIII  (cytosol)

7. Uroporphyrinogen-III carboxy-lyase (rxn02288_c0), EC 4.1.1.37
   4 H+ + UroporphyrinogenIII <-> 4 CO2 + CoproporphyrinogenIII  (cytosol)
   Genes: CABTHER_RS02085

8. coproporphyrinogen-III:S-adenosyl-L-methionine oxidoreductase(decarboxylating) (rxn04704_c0), EC 1.3.98.3, 1.3.99.22
   2 S-Adenosyl-L-methionine + CoproporphyrinogenIII <-> 2 CO2 + 2 L-Methionine + ProtoporphyrinogenIX + 2 5'-Deoxyadenosine  (cytosol)
   Genes: CABTHER_RS11820

9. Coproporphyrinogen:oxygen oxidoreductase(decarboxylating) (rxn02303_c0), EC 1.3.3.3
   O2 + 2 H+ + CoproporphyrinogenIII <-> 2 H2O + 2 CO2 + ProtoporphyrinogenIX  (cytosol)
   Genes: CABTHER_RS05810 or CABTHER_RS00430

10. Protoporphyrinogen-IX:oxygen oxidoreductase (rxn02304_c0), EC 1.3.3.4
   3 O2 + 2 ProtoporphyrinogenIX <-> 6 H2O + 2 Protoporphyrin  (cytosol)
   Genes: CABTHER_RS14440

11. Magnesium-protoporphyrin IX chelatase (rxn02733_c0), EC 6.6.1.1
   H2O + ATP + Mg + Protoporphyrin <-> ADP + Phosphate + 3 H+ + Mg-protoporphyrin IX  (cytosol)
   Genes: CABTHER_RS03770 or CABTHER_RS11505

12. S-adenosyl-L-methionine:magnesium-protoporphyrin-IX O-methyltransferase (rxn02959_c0), EC 2.1.1.11
   S-Adenosyl-L-methionine + Mg-protoporphyrin IX <-> S-Adenosyl-homocysteine + Mg-Protoporphyrin IX 13-monomethyl ester  (cytosol)
   Genes: CABTHER_RS04395

13. magnesium-protoporphyrin-IX 13-monomethyl ester,NADPH:oxygen oxidoreductase (hydroxylating) (rxn04152_c0), EC 1.14.13.81
   NADPH + O2 + H+ + Mg-Protoporphyrin IX 13-monomethyl ester <-> H2O + NADP + 13(1)-Hydroxy-Mg-protoporphyrin IX 13-monomethyl ester  (cytosol)
   Genes: CABTHER_RS06780

14. magnesium-protoporphyrin-IX 13-monomethyl ester,NADPH:oxygen oxidoreductase (hydroxylating) (rxn04153_c0), EC 1.14.13.81
   NADPH + O2 + H+ + 13(1)-Hydroxy-Mg-protoporphyrin IX 13-monomethyl ester <-> 2 H2O + NADP + 13(1)-Oxo-Mg-protoporphyrin IX 13-monomethyl ester  (cytosol)
   Genes: CABTHER_RS06780

15. magnesium-protoporphyrin-IX 13-monomethyl ester,NADPH:oxygen oxidoreductase (hydroxylating) (rxn04154_c0), EC 1.14.13.81
   NADPH + O2 + 13(1)-Oxo-Mg-protoporphyrin IX 13-monomethyl ester <-> 2 H2O + NADP + Divinylprotochlorophyllide  (cytosol)
   Genes: CABTHER_RS06780

16. protoheme ferro-lyase (protoporphyrin-forming) (rxn00224_c0), EC 4.99.1.1
   Protoporphyrin + Fe2+ <-> Heme + 2 H+  (cytosol)
   Genes: CABTHER_RS13100

17. protoheme IX farnesyltransferase (rxn08707_c0), EC 2.5.1.-
   H2O + Heme + Farnesyldiphosphate <-> PPi + H+ + hemeO  (cytosol)
   Genes: CABTHER_RS12245

18. S-Adenosyl-L-methionine:uroporphyrin-III C-methyltransferase (rxn02287_c0), EC 2.1.1.107
   2 S-Adenosyl-L-methionine + UroporphyrinogenIII -> 2 S-Adenosyl-homocysteine + H+ + Precorrin 2  (cytosol)

19. S-Adenosyl-L-methionine:uroporphyrin-III C-methyltransferase (rxn02774_c0), EC 1.3.1.76
   NAD + Precorrin 2 -> NADH + 2 H+ + Sirohydrochlorin  (cytosol)

20. S-Adenosyl-L-methionine:uroporphyrin-III C-methyltransferase (rxn02056_c0), EC 4.99.1.4
   Sirohydrochlorin + Fe2+ -> 2 H+ + Siroheme  (cytosol)

21. L-threonine-O-3-phosphate carboxy-lyase (rxn04385_c0), EC 4.1.1.81
   H+ + L-Threonine phosphate -> CO2 + (R)-1-Aminopropan-2-yl phosphate  (cytosol)
   Genes: CABTHER_RS04185

22. adenosylcobyric acid:(R)-1-aminopropan-2-yl phosphate ligase (rxn04384_c0), EC 6.3.1.10
   ATP + (R)-1-Aminopropan-2-yl phosphate + Adenosylcobyric acid <-> ADP + Phosphate + H+ + Adenosyl cobinamide phosphate  (cytosol)
   Genes: CABTHER_RS04180

23. Adenosyl cobinamide kinase (rxn03536_c0), EC 2.7.1.156
   ATP + Adenosyl cobinamide <-> ADP + H+ + Adenosyl cobinamide phosphate  (cytosol)
   Genes: CABTHER_RS05055

24. Adenosyl cobinamide phosphate guanyltransferase (rxn03537_c0), EC 2.7.7.62
   GTP + Adenosyl cobinamide phosphate <-> PPi + H+ + Adenosylcobinamide-GDP  (cytosol)
   Genes: CABTHER_RS05055

25. Adenosylcobalamin 5'-phosphate synthase (rxn03538_c0), EC 2.7.8.26
   alpha-Ribazole + Adenosylcobinamide-GDP <-> H+ + GMP + Calomide  (cytosol)
   Genes: CABTHER_RS00905

26. rxn04413 (rxn04413_c0), EC 2.7.1.156
   GTP + Adenosyl cobinamide <-> GDP + H+ + Adenosyl cobinamide phosphate  (cytosol)
   Genes: CABTHER_RS05055

27. (S)-4-Amino-5-oxopentanoate 4,5-aminomutase (rxn01629_c0), EC 5.4.3.8
   5-Aminolevulinate <-> L-Glutamate1-semialdehyde  (cytosol)
   Genes: CABTHER_RS04340

28. L-glutamate-semialdehyde: NADP+ oxidoreductase(L-glutamyl-tRNA(Glu)-forming) (rxn06591_c0), EC 1.2.1.70
   NADPH + H+ + L-Glutamyl-tRNA-Glu <-> NADP + L-Glutamate1-semialdehyde + tRNA-Glu  (cytosol)
   Genes: CABTHER_RS11510 and CABTHER_RS07375

29. L-Glutamate:tRNA(Glu) ligase (AMP-forming) (rxn06937_c0), EC 6.1.1.17, 6.1.1.24
   ATP + L-Glutamate + tRNA-Glu -> PPi + AMP + H+ + L-Glutamyl-tRNA-Glu  (cytosol)
   Genes: CABTHER_RS03875

30. cob(II)yrinic acid-a,c-diamide:FMN oxidoreductase (rxn11650_c0), EC 1.16.8.1
   FMNH2 + 2 Cob(II)yrinate diamide <-> FMN + 3 H+ + 2 Cob(I)yrinate diamide  (cytosol)
   Genes: CABTHER_RS14670

31. ATP:cob(I)yrinic acid-a,c-diamide Cobeta-adenosyltransferase (rxn03535_c0), EC 2.5.1.17
   ATP + H+ + Cob(I)yrinate diamide <-> Triphosphate + Adenosyl cobyrinate diamide  (cytosol)
   Genes: CABTHER_RS13200 and CABTHER_RS12505

32. ATP:cobinamide Cobeta-adenosyltransferase (rxn05029_c0), EC 2.5.1.17
   ATP + H+ + Cobinamide <-> Triphosphate + Adenosyl cobinamide  (cytosol)
   Genes: CABTHER_RS13200 and CABTHER_RS12505

33. adenosylcobyric acid:(R)-1-aminopropan-2-ol ligase (ADP-forming) (rxn05054_c0), EC 6.3.1.10
   ATP + 1-Aminopropan-2-ol + Adenosylcobyric acid <-> ADP + Phosphate + H+ + Adenosyl cobinamide  (cytosol)
   Genes: CABTHER_RS04180

34. adenosylcobyric acid synthase (glutamine-hydrolysing) (rxn03540_c0), EC 6.3.5.10
   4 H2O + 4 ATP + 4 L-Glutamine + Adenosyl cobyrinate diamide <-> 4 ADP + 4 Phosphate + 4 L-Glutamate + 4 H+ + Adenosylcobyric acid  (cytosol)
   Genes: CABTHER_RS04215

35. Nicotinate-nucleotide:dimethylbenzimidazole phospho-D-ribosyltransferase (rxn02897_c0), EC 2.4.2.21
   Nicotinate ribonucleotide + Dimethylbenzimidazole <-> H+ + Niacin + alpha-Ribazole 5'-phosphate  (cytosol)
   Genes: CABTHER_RS04145

36. alpha-ribazole 5-phosphate phosphatase (rxn03150_c0), EC 3.1.3.73
   H2O + alpha-Ribazole 5'-phosphate -> Phosphate + alpha-Ribazole  (cytosol)